Selenocompound metabolism in Clostridiales bacterium UBA1701 / Clostridia bacterium CIM:MAG 26 (metagenomic species pangenome msp_0689)
Subsystem of Gut microbiome atlas model msp_0689, a genome-scale metabolic model of Clostridiales bacterium UBA1701 / Clostridia bacterium CIM:MAG 26 (metagenomic species pangenome msp_0689). It holds 3 reactions.
The model file names no subsystems; reactions are grouped by the subsystem or pathway that their identifiers have in BiGG, VMH, KEGG or MetaCyc, so a group may be only a fragment of its pathway.

reaction | equation | compartment | EC | gene rule | PMID
Selenomethionine methanethiol-lyase (deaminating) | H2O + Selenomethionine ⇌ NH3 + 2-Oxobutyrate + Methaneselenol | cytosol | 4.4.1.11 | - | -
Selenocystathionine L-homocysteine-lyase (deaminating) | H2O + Selenocystathionine → NH3 + Pyruvate + Selenohomocysteine | cytosol | 4.4.1.8 | - | -
Hydrogen selenide:NADP+ oxidoreductase | 3 NADPH + 3 H+ + Selenite → 3 H2O + 3 NADP + Selenide | cytosol | 1.8.1.- | - | -